SRR9220772.asm1 (Gibbons-Lab/2021_microbiome_course_data): Transport
Organism: an organism or community that the file does not name
153 reactions and 125 genes.
The model file names no subsystems; reactions are grouped by the subsystem or pathway that their identifiers have in BiGG, VMH, KEGG or MetaCyc, so a group may be only a fragment of its pathway.

reaction | equation | compartment | EC | gene rule | PMID
3MBAt6: 3 methylbutanoic acid transport H symport | 3 methylbutanoic acid [cytosol] + H+ [cytosol] ⇌ 3 methylbutanoic acid [extracellular space] + H+ [extracellular space] | several | - | - | -
4HBAt: MNXR68734 | 4-Hydroxy-benzyl alcohol [extracellular space] ⇌ 4-Hydroxy-benzyl alcohol [cytosol] | several | - | - | -
4HPRO_LT_Et: Trans-4-Hydroxy-L-proline transport (transport mechanism unknown - evidence from biolog data) | Trans 4 Hydroxy L proline [extracellular space] ⇌ Trans 4 Hydroxy L proline [cytosol] | several | - | - | -
ABTt_1: L arabinitol transport via passive diffusion | L Arabinitol [extracellular space] ⇌ L Arabinitol [cytosol] | several | - | - | -
ACAC_Et: Acetoacetate transport (transport mechanism unknown - evidence from biolog data) | Acetoacetate [extracellular space] ⇌ Acetoacetate [cytosol] | several | - | - | -
ACGApts: N-Acetyl-D-glucosamine transport via PEP:Pyr PTS | N-Acetyl-D-glucosamine [extracellular space] + Phosphoenolpyruvate [cytosol] → N-Acetyl-D-glucosamine 6-phosphate [cytosol] + Pyruvate [cytosol] | several | - | k141_12_114 or k141_12_308 or (k141_12_114 and k141_12_308) | -
GALpts: Galactose transport via PTS | D-Galactose [extracellular space] + Phosphoenolpyruvate [cytosol] ⇌ D-Galactose 6-phosphate [cytosol] + Pyruvate [cytosol] | several | - | k141_12_308 | -
ALAabc: L-alanine transport via ABC system | L-Alanine [extracellular space] + ATP [cytosol] + H2O [cytosol] → ADP [cytosol] + L-Alanine [cytosol] + H+ [cytosol] + Phosphate [cytosol] | several | - | k141_12_6 or k141_18_186 or k141_18_301 or k141_18_418 or k141_18_419 or (k141_12_29 and k141_12_30 and k141_12_31 and k141_12_32) | -
ARBT6Pt | Arbutin 6-phosphate [extracellular space] ⇌ Arbutin 6-phosphate [cytosol] | several | - | - | -
ARBTpts: Arbutin transport via PEPPyr PTS | Arbutin [extracellular space] + Phosphoenolpyruvate [cytosol] → Arbutin 6-phosphate [cytosol] + Pyruvate [cytosol] | several | - | k141_12_308 or (k141_12_114 and k141_12_308) | -
ARBabc: L-arabinose transport via ABC system | L-Arabinose [extracellular space] + ATP [cytosol] + H2O [cytosol] → ADP [cytosol] + L-Arabinose [cytosol] + H+ [cytosol] + Phosphate [cytosol] | several | 3.6.3.17 | k141_11_39 and k141_6_8 and k141_7_170 | -
ARBt2r: L-arabinose transport via proton symport | L-Arabinose [extracellular space] + H+ [extracellular space] → L-Arabinose [cytosol] + H+ [cytosol] | several | - | k141_12_97 or k141_7_170 | -
ASCBpts: L-ascorbate transport via PEP:Pyr PTS | L-Ascorbate [extracellular space] + Phosphoenolpyruvate [cytosol] → L-ascorbate-6-phosphate [cytosol] + Pyruvate [cytosol] | several | - | k141_12_308 | -
ASPabc: L-aspartate transport via ABC system | L-Aspartate [extracellular space] + ATP [cytosol] + H2O [cytosol] → ADP [cytosol] + L-Aspartate [cytosol] + H+ [cytosol] + Phosphate [cytosol] | several | 3.6.3.21 | k141_12_6 or k141_18_186 or k141_18_301 or k141_18_417 or k141_18_418 or k141_18_419 or (k141_18_418 and k141_18_419) | -
BALAt2r: Beta Alanine transport in via proton symport | Beta-Alanine [extracellular space] + H+ [extracellular space] → Beta-Alanine [cytosol] + H+ [cytosol] | several | - | k141_10_11 | -
BTDt_RR: R R  butanediol transport | R R 2 3 Butanediol [cytosol] ⇌ R R 2 3 Butanediol [extracellular space] | several | - | - | -
BTNt: Biotin ABC transporter | ATP [cytosol] + Biotin [extracellular space] + H2O [cytosol] → ADP [cytosol] + Biotin [cytosol] + H+ [cytosol] + Phosphate [cytosol] | several | - | k141_16_74 | -
BZALt: Benzaldehyde transport | Benzaldehyde [cytosol] ⇌ Benzaldehyde [extracellular space] | several | - | - | -
CA2abc1: Calcium efflux  via ABC system | ATP [cytosol] + Calcium [cytosol] + H2O [cytosol] → ADP [cytosol] + Calcium [extracellular space] + H+ [cytosol] + Phosphate [cytosol] | several | 3.6.3.8 | k141_4_32 | -
CD2abc1: Cadmium transport out via ABC system | ATP [cytosol] + Cadmium [cytosol] + H2O [cytosol] → ADP [cytosol] + Cadmium [extracellular space] + H+ [cytosol] + Phosphate [cytosol] | several | 3.6.3.3, 3.6.3.46 | k141_17_7 or k141_7_52 | -
CHLabc: Choline transport via ABC system | ATP [cytosol] + Choline [extracellular space] + H2O [cytosol] → ADP [cytosol] + Choline [cytosol] + H+ [cytosol] + Phosphate [cytosol] | several | - | k141_11_282 or k141_18_146 | -
CRESOLtex: Cresol transport via diffusion | 4-Cresol [cytosol] → 4-Cresol [extracellular space] | several | - | - | -
CSNt2: Cytosine transport in via proton symport | Cytosine [extracellular space] + H+ [extracellular space] → Cytosine [cytosol] + H+ [cytosol] | several | - | k141_12_108 | -
CYSabc: L-cysteine transport via ABC system | ATP [cytosol] + L-Cysteine [extracellular space] + H2O [cytosol] → ADP [cytosol] + L-Cysteine [cytosol] + H+ [cytosol] + Phosphate [cytosol] | several | 3.6.3.21 | k141_12_6 or k141_18_186 or k141_18_301 or k141_18_418 or k141_18_419 or (k141_18_301 and k141_18_302 and k141_18_303) | -
Clt: Major Facilitator(MFS) TCDB:2.A.1.14.6 | Chloride [extracellular space] ⇌ Chloride [cytosol] | several | - | - | -
DALAt2r: D-alanine transport via proton symport | D-Alanine [extracellular space] + H+ [extracellular space] → D-Alanine [cytosol] + H+ [cytosol] | several | - | k141_7_77 or k141_7_85 | -
DEXTRINt2: Dextrin transport in via proton symport | Dextrin [extracellular space] + H+ [extracellular space] → Dextrin [cytosol] + H+ [cytosol] | several | - | - | -
DIPEPabc1: Dipeptide transport via ABC system  ala asp | Ala L asp L [extracellular space] + ATP [cytosol] + H2O [cytosol] → ADP [cytosol] + Ala L asp L [cytosol] + H+ [cytosol] + Phosphate [cytosol] | several | - | k141_11_239 and k141_11_265 | -
DIPEPabc10: Dipeptide transport via ABC system  gly glu | ATP [cytosol] + Gly glu L [extracellular space] + H2O [cytosol] → ADP [cytosol] + Gly glu L [cytosol] + H+ [cytosol] + Phosphate [cytosol] | several | - | k141_11_239 and k141_11_265 | -
DIPEPabc12: Dipeptide transport via ABC system  met ala | ATP [cytosol] + H2O [cytosol] + Met L ala L C8H16N2O3S [extracellular space] → ADP [cytosol] + H+ [cytosol] + Met L ala L C8H16N2O3S [cytosol] + Phosphate [cytosol] | several | - | k141_11_239 and k141_11_265 | -
DIPEPabc13: Dipeptide transport via ABC system  gly asp | ATP [cytosol] + Gly asp L [extracellular space] + H2O [cytosol] → ADP [cytosol] + Gly asp L [cytosol] + H+ [cytosol] + Phosphate [cytosol] | several | - | k141_11_239 and k141_11_265 | -
DIPEPabc14: Dipeptide transport via ABC system  gly pro L | ATP [cytosol] + Gly pro L C7H12N2O3 [extracellular space] + H2O [cytosol] → ADP [cytosol] + Gly pro L C7H12N2O3 [cytosol] + H+ [cytosol] + Phosphate [cytosol] | several | - | k141_11_239 and k141_11_265 | -
DIPEPabc15: Dipeptide transport via ABC system  cgly | ATP [cytosol] + Cys Gly [extracellular space] + H2O [cytosol] → ADP [cytosol] + Cys Gly [cytosol] + H+ [cytosol] + Phosphate [cytosol] | several | - | k141_11_239 and k141_11_265 | -
DIPEPabc3: Dipeptide transport via ABC system  ala glu | Ala L glu L [extracellular space] + ATP [cytosol] + H2O [cytosol] → ADP [cytosol] + Ala L glu L [cytosol] + H+ [cytosol] + Phosphate [cytosol] | several | - | k141_11_239 and k141_11_265 | -
DIPEPabc8: Dipeptide transport via ABC system  gly asn | ATP [cytosol] + Gly asn L [extracellular space] + H2O [cytosol] → ADP [cytosol] + Gly asn L [cytosol] + H+ [cytosol] + Phosphate [cytosol] | several | - | k141_11_239 and k141_11_265 | -
DRIBtex_1: 5-Deoxy-D-ribose transport by diffusion | 5'-deoxyribose [cytosol] → 5'-deoxyribose [extracellular space] | several | - | - | -
DSERt2: D-serine transport via proton symport | H+ [extracellular space] + D-Serine [extracellular space] → H+ [cytosol] + D-Serine [cytosol] | several | - | k141_7_77 or k141_7_85 | -
FE2abc: Iron (II) transport via ABC system | ATP [cytosol] + Fe2+ [extracellular space] + H2O [cytosol] → ADP [cytosol] + Fe2+ [cytosol] + H+ [cytosol] + Phosphate [cytosol] | several | - | k141_16_22 or k141_18_314 or k141_18_375 | -
FE3abc: Iron (III) transport via ABC system | ATP [cytosol] + Iron (Fe3+) [extracellular space] + H2O [cytosol] → ADP [cytosol] + Iron (Fe3+) [cytosol] + H+ [cytosol] + Phosphate [cytosol] | several | 3.6.3.30 | k141_11_282 or k141_12_14 or k141_12_263 or k141_18_209 or k141_1_18 | -
FE3t: Ferric iron uptake, plasma membrane | Iron (Fe3+) [extracellular space] ⇌ Iron (Fe3+) [cytosol] | several | - | k141_7_95 | -
FEDCabc: Iron  III  dicitrate transport via ABC system | ATP [cytosol] + 2 Citrate [extracellular space] + Iron (Fe3+) [extracellular space] + H2O [cytosol] → ADP [cytosol] + 2 Citrate [cytosol] + Iron (Fe3+) [cytosol] + H+ [cytosol] + Phosphate [cytosol] | several | - | k141_18_314 | -
FRUpts: D-fructose transport via PEP:Pyr PTS | D-Fructose [extracellular space] + Phosphoenolpyruvate [cytosol] → D-Fructose 1-phosphate [cytosol] + Pyruvate [cytosol] | several | - | k141_12_308 | -
GALTpts: Galactitol transport via PEP:Pyr PTS | Galactitol [extracellular space] + Phosphoenolpyruvate [cytosol] → Galactitol 1-phosphate [cytosol] + Pyruvate [cytosol] | several | - | k141_12_308 | -
GALabc: D-galactose transport via ABC system | ATP [cytosol] + D-Galactose [extracellular space] + H2O [cytosol] → ADP [cytosol] + D-Galactose [cytosol] + H+ [cytosol] + Phosphate [cytosol] | several | 3.6.3.17 | k141_11_48 or k141_18_407 | -
GALt2: D galactose transport in via proton symport | D-Galactose [extracellular space] + H+ [extracellular space] → D-Galactose [cytosol] + H+ [cytosol] | several | - | k141_11_37 | -
GAMpts: D-glucosamine transport via PEP:Pyr PTS | D-Glucosamine [extracellular space] + Phosphoenolpyruvate [cytosol] → D-Glucosamine 6-phosphate [cytosol] + Pyruvate [cytosol] | several | - | k141_12_114 or k141_12_308 | -
GLCNt2ir: D gluconate transport via proton symport | D Gluconate [extracellular space] + H+ [extracellular space] → D Gluconate [cytosol] + H+ [cytosol] | several | - | k141_12_281 | -
GLCNt2r: D-gluconate transport via proton symport, reversible | D-Gluconate [extracellular space] + H+ [extracellular space] → D-Gluconate [cytosol] + H+ [cytosol] | several | - | k141_12_281 | -
GLCabc: D-glucose transport via ABC system | ATP [cytosol] + D-Glucose [extracellular space] + H2O [cytosol] → ADP [cytosol] + D-Glucose [cytosol] + H+ [cytosol] + Phosphate [cytosol] | several | 3.6.3.17 | k141_11_48 or (k141_11_59 and k141_7_171) or (k141_4_23 and k141_7_125) or (k141_11_41 and k141_11_59 and k141_4_23 and k141_7_171) | -
GLCpts: D-glucose transport via PEP:Pyr PTS | D-Glucose [extracellular space] + Phosphoenolpyruvate [cytosol] → D-Glucose 6-phosphate [cytosol] + Pyruvate [cytosol] | several | - | k141_12_114 or k141_12_308 or (k141_12_114 and k141_12_308) | -
GLNabc: L-glutamine transport via ABC system | ATP [cytosol] + L-Glutamine [extracellular space] + H2O [cytosol] → ADP [cytosol] + L-Glutamine [cytosol] + H+ [cytosol] + Phosphate [cytosol] | several | 3.6.3.21 | k141_12_6 or k141_18_186 or k141_18_301 or k141_18_418 or k141_18_419 or k141_18_499 or (k141_18_416 and k141_18_499) or (k141_18_418 and k141_18_419) or (k141_12_6 and k141_18_301 and k141_18_302) or (k141_18_415 and k141_18_416 and k141_18_417 and k141_18_512) or (k141_18_418 and k141_18_510 and k141_18_512 and k141_18_513) | -
GLUCAN2abc: Glucan transport via ATP transporter | ATP [cytosol] + Beta-1,3/1,4-glucan (Barley, n=6, Glc beta1->3,4 Glc) [extracellular space] + H2O [cytosol] → ADP [cytosol] + Beta-1,3/1,4-glucan (Barley, n=6, Glc beta1->3,4 Glc) [cytosol] + H+ [cytosol] + Phosphate [cytosol] | several | - | k141_18_274 | -
GLUCANabc: Glucan transport via ATP transporter | ATP [cytosol] + Beta-1,3/1,4-glucan (Barley, n=4, Glc beta1->3,4 Glc) [extracellular space] + H2O [cytosol] → ADP [cytosol] + Beta-1,3/1,4-glucan (Barley, n=4, Glc beta1->3,4 Glc) [cytosol] + H+ [cytosol] + Phosphate [cytosol] | several | - | k141_18_274 | -
GLUabc: L-glutamate transport via ABC system | ATP [cytosol] + L-Glutamate [extracellular space] + H2O [cytosol] → ADP [cytosol] + L-Glutamate [cytosol] + H+ [cytosol] + Phosphate [cytosol] | several | 3.6.3.21 | k141_12_6 or k141_18_186 or k141_18_301 or k141_18_417 or k141_18_418 or k141_18_419 or (k141_18_418 and k141_18_419) | -
GLYBabc: Glycine betaine transport via ABC system | ATP [cytosol] + Glycine betaine [extracellular space] + H2O [cytosol] → ADP [cytosol] + Glycine betaine [cytosol] + H+ [cytosol] + Phosphate [cytosol] | several | - | k141_11_282 or k141_16_68 or k141_18_146 or (k141_16_108 and k141_16_109) or (k141_16_109 and k141_16_68) | -
GLYC3Pabc: Sn-Glycerol 3-phosphate transport via ABC system | ATP [cytosol] + Glycerol 3-phosphate [extracellular space] + H2O [cytosol] → ADP [cytosol] + Glycerol 3-phosphate [cytosol] + H+ [cytosol] + Phosphate [cytosol] | several | 3.6.3.20 | (k141_11_10 and k141_7_123 and k141_7_171) or (k141_12_45 and k141_4_23 and k141_7_171) | -
GLYabcpp: Glycine transport via ABC system | ATP [cytosol] + Glycine [periplasm] + H2O [cytosol] → ADP [cytosol] + Glycine [cytosol] + H+ [cytosol] + Phosphate [cytosol] | several | - | (k141_12_7 and k141_18_417 and k141_18_512) or (k141_12_29 and k141_12_30 and k141_12_31 and k141_12_32) | -
GTHRDt2_1: Glutathione transport | ATP [cytosol] + Reduced glutathione [extracellular space] + H2O [cytosol] → ADP [cytosol] + Reduced glutathione [cytosol] + H+ [cytosol] + Phosphate [cytosol] | several | - | k141_11_239 or (k141_11_239 and k141_11_267) or (k141_11_239 and k141_11_268) or (k141_18_301 and k141_18_303) or (k141_18_301 and k141_18_418) or (k141_11_239 and k141_11_267 and k141_11_268) | -
H2St1: H2s transport (diffusion) | Hydrogen sulfide [cytosol] ⇌ Hydrogen sulfide [extracellular space] | several | - | none (spontaneous) | -
HISabc: L-histidine transport via ABC system | ATP [cytosol] + H2O [cytosol] + L-Histidine [extracellular space] → ADP [cytosol] + H+ [cytosol] + L-Histidine [cytosol] + Phosphate [cytosol] | several | 3.6.3.21 | k141_12_6 or k141_18_186 or k141_18_301 or k141_18_414 or k141_18_418 or k141_18_419 | -
HISt2r: L histidine reversible transport via proton symport | H+ [extracellular space] + L-Histidine [extracellular space] → H+ [cytosol] + L-Histidine [cytosol] | several | - | k141_10_11 | -
HMPPtr: Hydroxymethl pyrimidine phosphate ABC transport | 4-Amino-5-hydroxymethyl-2-methylpyrimidine [extracellular space] + ATP [cytosol] + H2O [cytosol] → 4-Amino-5-hydroxymethyl-2-methylpyrimidine [cytosol] + ADP [cytosol] + H+ [cytosol] + Phosphate [cytosol] | several | - | k141_16_61 and k141_16_62 | -
ILEabc: L-isoleucine transport via ABC system | ATP [cytosol] + H2O [cytosol] + L-Isoleucine [extracellular space] → ADP [cytosol] + H+ [cytosol] + L-Isoleucine [cytosol] + Phosphate [cytosol] | several | - | k141_12_6 or k141_18_186 or k141_18_301 or k141_18_418 or k141_18_419 or (k141_12_29 and k141_12_30 and k141_12_31 and k141_12_32) | -
ILEt2r: L isoleucine reversible transport via proton symport | H+ [extracellular space] + L-Isoleucine [extracellular space] → H+ [cytosol] + L-Isoleucine [cytosol] | several | - | k141_18_350 or (k141_18_349 and k141_18_350) | -
INOST_Et: Myo-Inositol transport (transport mechanism unknown - evidence from biolog data) | Myo-Inositol [extracellular space] ⇌ Myo-Inositol [cytosol] | several | - | - | -
INSTabc: Inositol transport in via ABC transport | ATP [cytosol] + H2O [cytosol] + Myo-Inositol [extracellular space] → ADP [cytosol] + H+ [cytosol] + Myo-Inositol [cytosol] + Phosphate [cytosol] | several | - | k141_11_60 and k141_4_23 | -
INSTt2: Inositol transport in via proton symport | H+ [extracellular space] + Myo-Inositol [extracellular space] → H+ [cytosol] + Myo-Inositol [cytosol] | several | - | k141_11_258 | -
LCTSabc: Lactose transport via ABC system (import) | ATP [cytosol] + H2O [cytosol] + Lactose [extracellular space] → ADP [cytosol] + H+ [cytosol] + Lactose [cytosol] + Phosphate [cytosol] | several | - | (k141_11_10 and k141_12_44) or (k141_11_59 and k141_7_171) | -
LEUabc: L-leucine transport via ABC system | ATP [cytosol] + H2O [cytosol] + L-Leucine [extracellular space] → ADP [cytosol] + H+ [cytosol] + L-Leucine [cytosol] + Phosphate [cytosol] | several | - | k141_12_6 or k141_18_186 or k141_18_301 or k141_18_418 or k141_18_419 or (k141_12_29 and k141_12_30 and k141_12_31 and k141_12_32) | -
LEUt2r: L leucine reversible transport via proton symport | H+ [extracellular space] + L-Leucine [extracellular space] → H+ [cytosol] + L-Leucine [cytosol] | several | - | k141_18_350 or k141_18_520 or (k141_18_349 and k141_18_350) | -
LIPOPBt: Lipoate transport via proton symport | H+ [extracellular space] + Lipoate [extracellular space] → H+ [cytosol] + Lipoate [cytosol] | several | - | k141_17_41 | -
LMN2abc: Laminoribiose transport via ABC-transporter | ATP [cytosol] + H2O [cytosol] + Laminaribiose [extracellular space] → ADP [cytosol] + H+ [cytosol] + Laminaribiose [cytosol] + Phosphate [cytosol] | several | - | k141_11_48 | -
MALTHPabc | ATP [cytosol] + H2O [cytosol] + Maltoheptaose [extracellular space] → ADP [cytosol] + H+ [cytosol] + Maltoheptaose [cytosol] + Phosphate [cytosol] | several | - | k141_4_23 and k141_7_125 | -
MALTHXabc: Maltohexaose transport via ABC system | ATP [cytosol] + H2O [cytosol] + Maltohexaose [extracellular space] → ADP [cytosol] + H+ [cytosol] + Maltohexaose [cytosol] + Phosphate [cytosol] | several | - | k141_11_59 and k141_4_23 and k141_7_171 | -
MALTTRabc: Maltotriose transport via ABC system | ATP [cytosol] + H2O [cytosol] + Maltotriose [extracellular space] → ADP [cytosol] + H+ [cytosol] + Maltotriose [cytosol] + Phosphate [cytosol] | several | 3.6.3 | k141_11_48 or k141_7_171 or (k141_11_59 and k141_4_23 and k141_7_171) | -
MALTabc: Maltose transport via ABC system | ATP [cytosol] + H2O [cytosol] + Maltose [extracellular space] → ADP [cytosol] + H+ [cytosol] + Maltose [cytosol] + Phosphate [cytosol] | several | 3.6.3.19 | k141_11_48 or k141_4_23 or k141_7_171 or (k141_11_59 and k141_7_171) or (k141_11_76 and k141_22_7) or (k141_4_23 and k141_7_125) or (k141_7_125 and k141_7_171) or (k141_7_170 and k141_7_171) or (k141_11_41 and k141_11_59 and k141_4_23 and k141_7_171) | -
MALTpts: Maltose transport via PEP:Pyr PTS | Maltose [extracellular space] + Phosphoenolpyruvate [cytosol] → Maltose 6'-phosphate [cytosol] + Pyruvate [cytosol] | several | - | k141_12_114 or k141_12_308 or (k141_12_114 and k141_12_308) | -
MAL_D_Et: D-Malate transport (transport mechanism unknown - evidence from biolog data) | D-Malate [extracellular space] ⇌ D-Malate [cytosol] | several | - | - | -
MAN1Pt6: MAN1P transport inout via proton symport | H+ [extracellular space] + D-Mannose 1-phosphate [extracellular space] ⇌ H+ [cytosol] + D-Mannose 1-phosphate [cytosol] | several | - | - | -
MANpts: D-mannose transport via PEP:Pyr PTS | D-Mannose [extracellular space] + Phosphoenolpyruvate [cytosol] → D-Mannose 6-phosphate [cytosol] + Pyruvate [cytosol] | several | - | k141_12_308 or (k141_12_114 and k141_12_308) | -
MELIBabc: Melibiose transport via ABC system (import) | ATP [cytosol] + H2O [cytosol] + Melibiose [extracellular space] → ADP [cytosol] + H+ [cytosol] + Melibiose [cytosol] + Phosphate [cytosol] | several | - | k141_11_48 | -
METDabc: D-methionine transport via ABC system | ATP [cytosol] + H2O [cytosol] + D-Methionine [extracellular space] → ADP [cytosol] + H+ [cytosol] + D-Methionine [cytosol] + Phosphate [cytosol] | several | - | (k141_16_107 and k141_16_109 and k141_18_507) or (k141_16_107 and k141_18_506 and k141_18_507) or (k141_16_109 and k141_18_507 and k141_18_508) or (k141_12_7 and k141_18_301 and k141_18_302 and k141_18_417) | -
METSRabc: L methionine R oxide transport via ABC system | ATP [cytosol] + H2O [cytosol] + L methionine R oxide [extracellular space] → ADP [cytosol] + H+ [cytosol] + L methionine R oxide [cytosol] + Phosphate [cytosol] | several | - | (k141_16_107 and k141_16_109 and k141_18_507) or (k141_12_7 and k141_18_301 and k141_18_302 and k141_18_417) | -
METSabc: L methionine S oxide transport via ABC system | ATP [cytosol] + H2O [cytosol] + L Methionine S oxide [extracellular space] → ADP [cytosol] + H+ [cytosol] + L Methionine S oxide [cytosol] + Phosphate [cytosol] | several | - | (k141_16_107 and k141_16_109 and k141_18_507) or (k141_12_7 and k141_18_301 and k141_18_302 and k141_18_417) | -
METabc: L-methionine transport via ABC system | ATP [cytosol] + H2O [cytosol] + L-Methionine [extracellular space] → ADP [cytosol] + H+ [cytosol] + L-Methionine [cytosol] + Phosphate [cytosol] | several | - | k141_12_6 or k141_18_186 or k141_18_301 or k141_18_418 or k141_18_419 or (k141_16_107 and k141_16_109) or (k141_16_109 and k141_18_508) or (k141_16_107 and k141_16_109 and k141_18_507) or (k141_16_107 and k141_18_506 and k141_18_507) or (k141_16_109 and k141_18_507 and k141_18_508) or (k141_12_7 and k141_18_301 and k141_18_302 and k141_18_417) | -
MNL1P_Et: D-Mannitol 1-phosphate transport (transport mechanism unknown - evidence from biolog data) | D-Mannitol 1-phosphate [extracellular space] ⇌ D-Mannitol 1-phosphate [cytosol] | several | - | - | -
MNLpts: Mannitol transport via PEP:Pyr PTS | D-Mannitol [extracellular space] + Phosphoenolpyruvate [cytosol] → D-Mannitol 1-phosphate [cytosol] + Pyruvate [cytosol] | several | - | k141_12_308 | -
MSO3abc: Methanesulfonate transport via ABC system | ATP [cytosol] + H2O [cytosol] + Methanesulfonate [extracellular space] → ADP [cytosol] + H+ [cytosol] + Methanesulfonate [cytosol] + Phosphate [cytosol] | several | - | k141_12_57 | -
NAt3_2: Sodium proton antiporter (H:NA is 2) | 2 H+ [extracellular space] + Sodium [cytosol] → 2 H+ [cytosol] + Sodium [extracellular space] | several | - | k141_7_79 or (k141_18_372 and k141_7_79) | -
NIabc: Nickel transport via ABC system | ATP [cytosol] + H2O [cytosol] + Nickel [extracellular space] → ADP [cytosol] + H+ [cytosol] + Nickel [cytosol] + Phosphate [cytosol] | several | 3.6.3.24 | k141_11_237 or k141_18_507 or (k141_11_267 and k141_11_268 and k141_18_531) or (k141_18_528 and k141_18_530 and k141_18_531) | -
PHEt2r: L phenylalanine reversible transport via proton symport | H+ [extracellular space] + L-Phenylalanine [extracellular space] → H+ [cytosol] + L-Phenylalanine [cytosol] | several | - | k141_7_85 or (k141_12_181 and k141_7_77) | -
PIabc: Phosphate transport via ABC system | ATP [cytosol] + H2O [cytosol] + Phosphate [extracellular space] → ADP [cytosol] + H+ [cytosol] + 2 Phosphate [cytosol] | several | 3.6.3.27 | k141_12_197 or k141_12_198 or k141_12_199 or (k141_12_197 and k141_12_198) or (k141_12_197 and k141_12_199) or (k141_12_197 and k141_12_198 and k141_12_199) or (k141_12_197 and k141_12_198 and k141_12_200) or (k141_12_197 and k141_12_198 and k141_12_199 and k141_12_200) | -
PPAP_Et: Propanoyl phosphate transport (transport mechanism unknown - evidence from biolog data) | Propanoyl phosphate [extracellular space] ⇌ Propanoyl phosphate [cytosol] | several | - | - | -
PPIabc: Diphosphate transport in via ABC system | ATP [cytosol] + H2O [cytosol] + Diphosphate [extracellular space] → ADP [cytosol] + H+ [cytosol] + Phosphate [cytosol] + Diphosphate [cytosol] | several | - | k141_12_197 | -
PROHISGLUtr: Tripeptide Opp3 transport | ATP [cytosol] + H2O [cytosol] + Proline-histidine-glutamine tripeptide [extracellular space] → ADP [cytosol] + H+ [cytosol] + Phosphate [cytosol] + Proline-histidine-glutamine tripeptide [cytosol] | several | - | k141_11_267 and k141_11_268 and k141_11_269 and k141_18_527 | -
PROabc: L-proline transport via ABC system | ATP [cytosol] + H2O [cytosol] + L-Proline [extracellular space] → ADP [cytosol] + H+ [cytosol] + Phosphate [cytosol] + L-Proline [cytosol] | several | - | k141_11_165 or k141_12_6 or k141_18_186 or k141_18_301 or k141_18_418 or k141_18_419 or (k141_16_108 and k141_16_109) or (k141_16_109 and k141_16_68) | -
PTRCabc: Putrescine transport via ABC system | ATP [cytosol] + H2O [cytosol] + Putrescine [extracellular space] → ADP [cytosol] + H+ [cytosol] + Phosphate [cytosol] + Putrescine [cytosol] | several | 3.6.3.31 | k141_12_14 or k141_18_256 or k141_7_101 or (k141_12_14 and k141_7_126) or (k141_17_63 and k141_18_388) or (k141_12_44 and k141_17_64 and k141_4_8) | -
AGMPTRCtpp: Agmatine/putrescine antiporter (periplasm) | Agmatine [periplasm] + Putrescine [cytosol] ⇌ Agmatine [cytosol] + Putrescine [periplasm] | several | - | k141_7_77 | -
RIBFLVt2: Riboflavin transport in via proton symport | H+ [extracellular space] + Riboflavin C17H20N4O6 [extracellular space] → H+ [cytosol] + Riboflavin C17H20N4O6 [cytosol] | several | - | k141_16_74 | -
RMN_Et: L-Rhamnose transport (transport mechanism unknown - evidence from biolog data) | L-Rhamnose [extracellular space] ⇌ L-Rhamnose [cytosol] | several | - | - | -
RMNabc: L-rhamnose transport (ATP-dependent) | ATP [cytosol] + H2O [cytosol] + L-Rhamnose [extracellular space] → ADP [cytosol] + H+ [cytosol] + Phosphate [cytosol] + L-Rhamnose [cytosol] | several | - | k141_11_145 and k141_11_239 and k141_11_268 and k141_11_269 | -
SERGLUGLNtr: Tripeptide transport | ATP [cytosol] + H2O [cytosol] + Serine-glutamine-glycine tripeptide [extracellular space] → ADP [cytosol] + H+ [cytosol] + Phosphate [cytosol] + Serine-glutamine-glycine tripeptide [cytosol] | several | - | k141_11_267 and k141_11_268 and k141_11_269 and k141_18_527 | -
SERabcpp: L-serine transport via ABC system (periplasm) | ATP [cytosol] + H2O [cytosol] + L-Serine [periplasm] → ADP [cytosol] + H+ [cytosol] + Phosphate [cytosol] + L-Serine [cytosol] | several | - | k141_12_29 and k141_12_30 and k141_12_31 and k141_12_32 | -
SERt2r: L serine reversible transport via proton symport | H+ [extracellular space] + L-Serine [extracellular space] → H+ [cytosol] + L-Serine [cytosol] | several | - | k141_7_77 or k141_7_85 | -
SKMt2 | H+ [extracellular space] + Shikimate [extracellular space] → H+ [cytosol] + Shikimate [cytosol] | several | - | k141_7_70 | -
SMIA2abc: Siderophore Mediated Iron Acquisition: Staphyloferrin B transport via ABC | ATP [cytosol] + H2O [cytosol] + Iron bound extracellular staphyloferrin A [extracellular space] → ADP [cytosol] + Fe2+ [cytosol] + H+ [cytosol] + Phosphate [cytosol] + Staphyloferrin A [cytosol] | several | - | k141_18_314 | -
SMIA1Eabc: Siderophore Mediated Iron Acquisition: Staphyloferrin A export | ATP [cytosol] + H2O [cytosol] + Staphyloferrin A [cytosol] → ADP [cytosol] + H+ [cytosol] + Phosphate [cytosol] + Staphyloferrin A [extracellular space] | several | - | k141_18_314 | -
SPMDabc: Spermidine transport via ABC system | ATP [cytosol] + H2O [cytosol] + Spermidine [extracellular space] → ADP [cytosol] + H+ [cytosol] + Phosphate [cytosol] + Spermidine [cytosol] | several | 3.6.3.31 | k141_12_14 or k141_7_126 or (k141_17_63 and k141_18_388) or (k141_12_44 and k141_17_64 and k141_4_8) | -
SUCRabcpp_syn: Sucrose ABC transporter (periplasm) | ATP [cytosol] + H2O [cytosol] + Sucrose [periplasm] → ADP [cytosol] + H+ [cytosol] + Phosphate [cytosol] + Sucrose [cytosol] | several | - | k141_22_8 and k141_4_23 and k141_7_126 | -
SUCpts: Sucrose transport via PEP:Pyr PTS | Phosphoenolpyruvate [cytosol] + Sucrose [extracellular space] → Pyruvate [cytosol] + Sucrose 6-phosphate [cytosol] | several | - | k141_12_114 or k141_12_308 or (k141_12_114 and k141_12_308) | -
SULabc: Sulfate transport via ABC system | ATP [cytosol] + H2O [cytosol] + Sulfate [extracellular space] → ADP [cytosol] + H+ [cytosol] + Phosphate [cytosol] + Sulfate [cytosol] | several | 3.6.3.25 | k141_11_100 or k141_11_205 or k141_18_186 | -
St: Sulfur diffusion | Sulfur [extracellular space] ⇌ Sulfur [cytosol] | several | - | none (spontaneous) | -
TARTRt7: Tartrate/succinate antiporter | Succinate [cytosol] + L-tartrate [extracellular space] ⇌ Succinate [extracellular space] + L-tartrate [cytosol] | several | - | - | -
THMabc: Thiamine transport via ABC system | ATP [cytosol] + H2O [cytosol] + Thiamin [extracellular space] → ADP [cytosol] + H+ [cytosol] + Phosphate [cytosol] + Thiamin [cytosol] | several | - | k141_16_61 and k141_16_62 | -
THRt2r: L threonine reversible transport via proton symport | H+ [extracellular space] + L-Threonine [extracellular space] → H+ [cytosol] + L-Threonine [cytosol] | several | - | k141_7_85 | -
TREabc: Trehalose  transport via ABC system | ATP [cytosol] + H2O [cytosol] + Trehalose [extracellular space] → ADP [cytosol] + H+ [cytosol] + Phosphate [cytosol] + Trehalose [cytosol] | several | - | k141_7_171 or (k141_4_23 and k141_7_125) | -
TREpts: Trehalose transport via PEP:Pyr PTS | Phosphoenolpyruvate [cytosol] + Trehalose [extracellular space] → Pyruvate [cytosol] + Alpha,alpha'-Trehalose 6-phosphate [cytosol] | several | 2.7.1.69 | k141_12_308 or (k141_12_114 and k141_12_308) | -
TRPt2r: L tryptophan reversible transport via proton symport | H+ [extracellular space] + L-Tryptophan [extracellular space] → H+ [cytosol] + L-Tryptophan [cytosol] | several | - | k141_7_77 or k141_7_85 | -
TSULabc: Thiosulfate transport via ABC system | ATP [cytosol] + H2O [cytosol] + Thiosulfate [extracellular space] → ADP [cytosol] + H+ [cytosol] + Phosphate [cytosol] + Thiosulfate [cytosol] | several | 3.6.3.25 | k141_11_100 | -
TTONtex: Trithionate transport | Trithionate [extracellular space] → Trithionate [periplasm] | several | - | - | -
TYRt2r: L tyrosine reversible transport via proton symport | H+ [extracellular space] + L-Tyrosine [extracellular space] → H+ [cytosol] + L-Tyrosine [cytosol] | several | - | k141_7_77 or k141_7_85 | -
URATEt_1: Urate permease | H+ [extracellular space] + Urate [extracellular space] → H+ [cytosol] + Urate [cytosol] | several | - | k141_18_214 or k141_18_279 | -
URAt2: Uracil transport in via proton symport | H+ [extracellular space] + Uracil [extracellular space] → H+ [cytosol] + Uracil [cytosol] | several | - | k141_12_108 or k141_18_214 or k141_18_365 | -
VALabc: L-valine transport via ABC system | ATP [cytosol] + H2O [cytosol] + L-Valine [extracellular space] → ADP [cytosol] + H+ [cytosol] + Phosphate [cytosol] + L-Valine [cytosol] | several | - | k141_12_6 or k141_18_186 or k141_18_301 or k141_18_418 or k141_18_419 or (k141_12_29 and k141_12_30 and k141_12_31 and k141_12_32) | -
VALt2r: L valine reversible transport via proton symport | H+ [extracellular space] + L-Valine [extracellular space] → H+ [cytosol] + L-Valine [cytosol] | several | - | k141_18_350 or k141_18_520 or (k141_18_349 and k141_18_350) | -
XANt2: Xanthine transport in via proton symport | H+ [extracellular space] + Xanthine [extracellular space] → H+ [cytosol] + Xanthine [cytosol] | several | - | k141_18_279 | -
XYL3abc: Xylotriose ABC transport | ATP [cytosol] + H2O [cytosol] + Xylotriose [extracellular space] → ADP [cytosol] + H+ [cytosol] + Phosphate [cytosol] + Xylotriose [cytosol] | several | - | k141_18_274 | -
XYLANabc: Oligo-xylan ABC transport | ATP [cytosol] + H2O [cytosol] + Xylan (4 backbone units, 1 glcur side chain) [extracellular space] → ADP [cytosol] + H+ [cytosol] + Phosphate [cytosol] + Xylan (4 backbone units, 1 glcur side chain) [cytosol] | several | - | k141_18_274 or (k141_11_239 and k141_11_268 and k141_11_269 and k141_18_531) | -
XYLBabc: Xylobiose ABC transport | ATP [cytosol] + H2O [cytosol] + Xylobiose [extracellular space] → ADP [cytosol] + H+ [cytosol] + Phosphate [cytosol] + Xylobiose [cytosol] | several | - | k141_18_274 | -
XYLabc: D-xylose transport via ABC system | ATP [cytosol] + H2O [cytosol] + D-Xylose [extracellular space] → ADP [cytosol] + H+ [cytosol] + Phosphate [cytosol] + D-Xylose [cytosol] | several | - | k141_18_274 or k141_18_406 or (k141_11_239 and k141_11_268 and k141_11_269 and k141_18_531) | -
XYLt2: D-xylose transport in via proton symport | H+ [extracellular space] + D-Xylose [extracellular space] → H+ [cytosol] + D-Xylose [cytosol] | several | - | k141_7_170 | -
r0963: Facilitated diffusion | Folate [extracellular space] → Folate [cytosol] | several | - | k141_16_74 | -
ACTNabc: Acetoin transport via ABC system | R Acetoin [extracellular space] + ATP [cytosol] + H2O [cytosol] → R Acetoin [cytosol] + ADP [cytosol] + H+ [cytosol] + Phosphate [cytosol] | several | - | k141_18_385 or (k141_16_22 and k141_18_497 and k141_18_499) | -
ACTNabc1: Acetoin efflux  via ABC system | R Acetoin [cytosol] + ATP [cytosol] + H2O [cytosol] → R Acetoin [extracellular space] + ADP [cytosol] + H+ [cytosol] + Phosphate [cytosol] | several | - | k141_16_22 and k141_18_497 and k141_18_499 | -
CD2t4: Cadminum transport out via antiport | Cadmium [cytosol] + H+ [extracellular space] + Potassium [extracellular space] → Cadmium [extracellular space] + H+ [cytosol] + Potassium [cytosol] | several | - | k141_11_213 | -
Kt1: Potassium transport via uniport (facilitated diffusion) | Potassium [extracellular space] ⇌ Potassium [cytosol] | several | - | k141_16_28 | -
NH4t4: Ammonium transport out via K+ antiport | Potassium [cytosol] + Ammonium [extracellular space] → Potassium [extracellular space] + Ammonium [cytosol] | several | - | k141_7_114 | -
ZN2t4: Zinc transport out via antiport | H+ [extracellular space] + Potassium [extracellular space] + Zinc [cytosol] → H+ [cytosol] + Potassium [cytosol] + Zinc [extracellular space] | several | - | k141_11_213 | -
ZNabc: Zinc transport via ABC system | ATP [cytosol] + H2O [cytosol] + Zinc [extracellular space] → ADP [cytosol] + H+ [cytosol] + Phosphate [cytosol] + Zinc [cytosol] | several | 3.6.3.5 | k141_18_209 or k141_18_314 or k141_1_18 or k141_7_52 or (k141_18_314 and k141_18_315) or (k141_18_528 and k141_18_530 and k141_18_531) | -
COBALTt5: Cobalt (Co+2) transport via diffusion (extracellular to cytoplasm) | Co2+ [cytosol] ⇌ Co2+ [extracellular space] | several | - | k141_18_167 | -
COabc: Cobalt transport via ABC system | ATP [cytosol] + Co2+ [extracellular space] + H2O [cytosol] → ADP [cytosol] + Co2+ [cytosol] + H+ [cytosol] + Phosphate [cytosol] | several | - | k141_16_74 or k141_18_388 or (k141_16_74 and k141_18_388) or (k141_18_528 and k141_18_530 and k141_18_531) | -
Cuabc: Copper transport via ABC system | ATP [cytosol] + Copper [extracellular space] + H2O [cytosol] → ADP [cytosol] + Copper [cytosol] + H+ [cytosol] + Phosphate [cytosol] | several | 3.6.3.4 | k141_17_7 | -
Cut1: Copper export via ATPase | ATP [cytosol] + Copper [cytosol] + H2O [cytosol] → ADP [cytosol] + Copper [extracellular space] + H+ [cytosol] + Phosphate [cytosol] | several | 3.6.3.4 | k141_17_7 | -
MG2abc: Magnesium transport via ABC system | ATP [cytosol] + H2O [cytosol] + Magnesium [extracellular space] → ADP [cytosol] + H+ [cytosol] + Magnesium [cytosol] + Phosphate [cytosol] | several | 3.6.3.2 | k141_11_275 or k141_18_167 | -
MGt5: Magnesium transport in/out via permease (no H+) | Magnesium [cytosol] ⇌ Magnesium [extracellular space] | several | - | k141_18_167 | -
MNabc: Manganese transport via ABC system | ATP [cytosol] + H2O [cytosol] + Manganese [extracellular space] → ADP [cytosol] + H+ [cytosol] + Manganese [cytosol] + Phosphate [cytosol] | several | 3.6.3.35 | k141_18_138 or k141_18_315 or k141_1_18 or (k141_18_313 and k141_18_314) | -
MNabc_rev: T0034b | ATP [cytosol] + H2O [cytosol] + Manganese [cytosol] → ADP [cytosol] + H+ [cytosol] + Manganese [extracellular space] + Phosphate [cytosol] | several | 3.6.3.35 | k141_18_315 | -
MNt2: Manganese transport in via proton symport | H+ [extracellular space] + Manganese [extracellular space] → H+ [cytosol] + Manganese [cytosol] | several | - | k141_17_109 | -
Mn2t | 2 H+ [extracellular space] + Manganese [cytosol] → 2 H+ [cytosol] + Manganese [extracellular space] | several | - | k141_17_109 | -
MOBDabc: Molybdate transport via ABC system | ATP [cytosol] + H2O [cytosol] + Molybdate [extracellular space] → ADP [cytosol] + H+ [cytosol] + Molybdate [cytosol] + Phosphate [cytosol] | several | 3.6.3.29 | k141_11_82 or (k141_12_241 and k141_12_44) | -
MOBDabc_rev: T06232b | ATP [cytosol] + H2O [cytosol] + Molybdate [cytosol] → ADP [cytosol] + H+ [cytosol] + Molybdate [extracellular space] + Phosphate [cytosol] | several | 3.6.3.29 | k141_12_241 and k141_12_44 | -
RIBabc: D-ribose transport via ABC system | ATP [cytosol] + H2O [cytosol] + D-Ribose [extracellular space] → ADP [cytosol] + H+ [cytosol] + Phosphate [cytosol] + D-Ribose [cytosol] | several | 3.6.3.17 | (k141_11_59 and k141_7_171) or (k141_18_404 and k141_18_406) or (k141_18_405 and k141_18_406) or (k141_4_23 and k141_7_125) or (k141_18_404 and k141_18_406 and k141_18_407) or (k141_18_405 and k141_18_406 and k141_18_407) or (k141_11_41 and k141_11_59 and k141_4_23 and k141_7_171) | -
RIBabc1: D ribose transport out via ABC system | ATP [cytosol] + H2O [cytosol] + D-Ribose [cytosol] → ADP [cytosol] + H+ [cytosol] + Phosphate [cytosol] + D-Ribose [extracellular space] | several | - | k141_18_404 and k141_18_406 and k141_18_407 | -

Genes: k141_12_114, k141_12_308, k141_18_385, k141_16_22, k141_18_497, k141_18_499, k141_7_77, k141_12_6, k141_18_186, k141_18_301, k141_18_418, k141_18_419, k141_12_29, k141_12_30, k141_12_31, k141_12_32, k141_11_39, k141_6_8, k141_7_170, k141_12_97, k141_18_417, k141_10_11, k141_16_74, k141_4_32, k141_17_7, k141_7_52, k141_11_213, k141_11_282, k141_18_146, k141_18_167, k141_18_388, k141_18_528, k141_18_530, k141_18_531, k141_12_108, k141_18_302, k141_18_303, k141_7_85, k141_11_239, k141_11_265, k141_18_314, k141_18_375, k141_12_14, k141_12_263, k141_18_209, k141_1_18, k141_7_95, k141_11_48, k141_18_407, k141_11_37, k141_12_281, k141_11_59, k141_7_171, k141_4_23, k141_7_125, k141_11_41, k141_18_416, k141_18_415, k141_18_512, k141_18_510, k141_18_513, k141_18_274, k141_16_68, k141_16_108, k141_16_109, k141_11_10, k141_7_123, k141_12_45, k141_12_7, k141_11_267, k141_11_268, k141_18_414, k141_16_61, k141_16_62, k141_18_350, k141_18_349, k141_11_60, k141_11_258, k141_16_28, k141_12_44, k141_18_520, k141_17_41, k141_11_76, k141_22_7, k141_16_107, k141_18_507, k141_18_506, k141_18_508, k141_11_275, k141_18_138, k141_18_315, k141_18_313, k141_17_109, k141_11_82, k141_12_241, k141_12_57, k141_7_79, k141_18_372, k141_7_114, k141_11_237, k141_12_181, k141_12_197, k141_12_198, k141_12_199, k141_12_200, k141_11_269, k141_18_527, k141_11_165, k141_18_256, k141_7_101, k141_7_126, k141_17_63, k141_17_64, k141_4_8, k141_18_404, k141_18_406, k141_18_405, k141_11_145, k141_7_70, k141_22_8, k141_11_100, k141_11_205, k141_18_214, k141_18_279, k141_18_365